Exchange and demand reactions in an organism or community that the file does not name
Subsystem of zebraGEM2_model (sysbiolux/IDARE-QuickStart), a genome-scale metabolic model of an organism or community that the file does not name. It holds 55 reactions.

Boundary reactions, extracellular space, both ways: H2O; O2; CO2; L-Lysine; L-Arginine; L-Ascorbate; L-Methionine; Calcium; L-Tryptophan; L-Phenylalanine; Sucrose; Choline; Biotin; L-Leucine; D-Galactose; L-Histidine; L-Valine; L-Threonine; Maltose; Beta D-glucose; Potassium; Nicotinate; Riboflavin; D-glucose; Pyridoxine; L-Isoleucine; Retinol c; Chloride; Sodium; Iodine c; Beta-D-fructose; Vitd3 c; Fe2+; D-Glucosamine; Phosphate; Chtn c; glycogen, structure 4 (glycogenin-1,6-{2[1,4-Glc], [1,4-Glc]}); glycogen, structure 5 (glycogenin-2[1,4-Glc]); Tyr-194 of apo-glycogenin protein (primer for glycogen synthesis); glycogen, structure 2 (glycogenin-1,6-{7[1,4-Glc], 4[1,4-Glc]}); Dhdascb c; Myo-Inositol; Carbon monoxide; Urea.

Boundary reactions, cytoplasm, both ways: Thiamine diphosphate; Cu2+; Beta D-glucose; (R)-Pantothenate; Selenide; Folate.

Boundary reactions, mitochondrial matrix, both ways: Thiamine diphosphate.

Boundary reactions, membrane, both ways: Linoleate; Linolenate.

Boundary reactions, environment, leaves the system: Cell.

Boundary reactions, extracellular space, leaves the system: L-Lactate.